One subsystem of Path2Models BMID000000142565, a genome-scale metabolic model of Stanieria cyanosphaera (strain ATCC 29371 / PCC 7437): 19 reactions and 33 genes.
The model assigns no subsystems; reactions are grouped by the KEGG pathway of their KEGG reaction, so a group may be only a fragment of its pathway. Arrows are two-way because the pipeline did not curate directions.

reaction | equation | compartment | EC | gene rule | PMID
Succinate:CoA ligase (ADP-forming) | ADP + phosphate + succinyl-CoA(5-) <=> CoA + succinate(2-) + ATP | intracellular | 6.2.1.4, 6.2.1.5 | Sta7437_3008 or Sta7437_3009 | -
Succinate:(acceptor) oxidoreductase | H(+) + succinate(2-) + FAD <=> H(+) + FADH2 + fumarate(2-) | intracellular | 1.3.5.1, 1.3.99.1 | Sta7437_1359 or Sta7437_1415 or Sta7437_2571 | -
succinyl-CoA:malate CoA-transferase | succinyl-CoA(5-) + (S)-malate <=> (S)-malyl-CoA + succinate(2-) | intracellular | 2.8.3.- | Sta7437_3008 or Sta7437_3009 | -
isocitrate hydro-lyase (cis-aconitate-forming) | H2O + cis-aconitate(3-) <=> isocitrate(3-) | intracellular | 4.2.1.3 | Sta7437_2836 | -
Isocitrate:NADP+ oxidoreductase (decarboxylating) | CO(2) + 2-oxoglutarate + NADPH <=> NADP(+) + isocitrate(3-) | intracellular | 1.1.1.42 | Sta7437_3724 | -
5,10-methylenetetrahydrofolate:NADP+ oxidoreductase | (6R)-5,10-methylenetetrahydrofolate + NADP(+) <=> (6R)-5,10-methenyltetrahydrofolate + NADPH | intracellular | 1.5.1.5 | Sta7437_1682 | -
5,10-Methenyltetrahydrofolate 5-hydrolase (decyclizing) | H2O + (6R)-5,10-methenyltetrahydrofolate <=> H(+) + 10-formyltetrahydrofolate(2-) | intracellular | 3.5.4.9, 6.3.4.3 | Sta7437_1682 | -
Formate:tetrahydrofolate ligase (ADP-forming) | ATP + formate + (6S)-5,6,7,8-tetrahydrofolate <=> 10-formyltetrahydrofolate(2-) + ADP + phosphate | intracellular | 3.5.4.9, 6.3.4.3 | Sta7437_1961 or Sta7437_2388 or Sta7437_2537 | -
citrate hydro-lyase (cis-aconitate-forming) | H2O + cis-aconitate(3-) <=> citrate | intracellular | 4.2.1.3, 4.2.1.4 | Sta7437_2836 | -
acetyl-CoA:oxaloacetate C-acetyltransferase [(pro-S)-carboxymethyl-forming, ADP-phosphorylating] | CoA + citrate + ATP <=> acetyl-CoA(4-) + oxaloacetate + ADP + phosphate | intracellular | 2.3.3.8, 4.1.3.6 | Sta7437_1276 | -
Acetate:CoA ligase (AMP-forming) | diphosphate(3-) + AMP + acetyl-CoA(4-) <=> CoA + acetate + ATP | intracellular | 6.2.1.1 | Sta7437_2885 or Sta7437_4258 | -
ATP:acetate phosphotransferase | acetyl phosphate(2-) + ADP <=> acetate + ATP | intracellular | 2.7.2.1, 2.7.2.15 | Sta7437_0930 | -
Acetyl-CoA:acetyl-CoA C-acetyltransferase | CoA + acetoacetyl-CoA(4-) <=> 2 acetyl-CoA(4-) | intracellular | 2.3.1.16, 2.3.1.9 | Sta7437_4259 | -
Acetyl-CoA:carbon-dioxide ligase (ADP-forming) | H(+) + malonyl-CoA(5-) + ADP + phosphate <=> acetyl-CoA(4-) + ATP + bicarbonate | intracellular | 6.4.1.2 | Sta7437_3348 or Sta7437_3745 or Sta7437_4150 or Sta7437_4328 | -
pyruvate:ferredoxin 2-oxidoreductase (CoA-acetylating) | H(+) + CO(2) + reduced ferredoxin + acetyl-CoA(4-) <=> CoA + oxidized ferredoxin + pyruvate | intracellular | 1.2.7.-, 1.2.7.1 | Sta7437_0369 or Sta7437_0867 or Sta7437_1277 or Sta7437_3917 or Sta7437_4178 | -
2-oxoglutarate:ferredoxin oxidoreductase (decarboxylating) | 2 H(+) + CO(2) + 2 reduced ferredoxin + succinyl-CoA(5-) <=> CoA + 2 oxidized ferredoxin + 2-oxoglutarate | intracellular | 1.2.7.3 | Sta7437_0420 or Sta7437_3917 | -
ATP:pyruvate,water phosphotransferase | H2O + pyruvate + ATP <=> 2 H(+) + AMP + phosphoenolpyruvate + phosphate | intracellular | 2.7.9.2 | Sta7437_0898 or Sta7437_1137 or Sta7437_1921 or Sta7437_0381 or Sta7437_1155 | -
phosphate:oxaloacetate carboxy-lyase (adding phosphate;phosphoenolpyruvate-forming) | H(+) + oxaloacetate + phosphate <=> CO(2) + H2O + phosphoenolpyruvate | intracellular | 4.1.1.31 | Sta7437_3775 | -
5-methyltetrahydrofolate:NAD+ oxidoreductase | H(+) + NADH(2-) + (6R)-5,10-methylenetetrahydrofolate <=> 5-methyltetrahydrofolate(2-) + NAD(+) | intracellular | 1.5.1.20 | Sta7437_2329 | -

Genes: Sta7437_2885, Sta7437_4258, Sta7437_3008, Sta7437_3009, Sta7437_2836, Sta7437_4259, Sta7437_0930, Sta7437_3724, Sta7437_3775, Sta7437_0898, Sta7437_1137, Sta7437_1921, Sta7437_0381, Sta7437_1155, Sta7437_3348, Sta7437_3745, Sta7437_4150, Sta7437_4328, Sta7437_1359, Sta7437_1415, Sta7437_2571, Sta7437_2329, Sta7437_1682, Sta7437_1961, Sta7437_2388, Sta7437_2537, Sta7437_0369, Sta7437_0867, Sta7437_1277, Sta7437_3917, Sta7437_4178, Sta7437_1276, Sta7437_0420

Subsystem: Carbon fixation pathways in prokaryotes